Pentose phosphate pathway in an organism or community that the file does not name
Subsystem of SRR9206014.asm1 (Gibbons-Lab/2021_microbiome_course_data), a genome-scale metabolic model of an organism or community that the file does not name. It holds 15 reactions and 17 genes.
The model file names no subsystems; reactions are grouped by the subsystem or pathway that their identifiers have in BiGG, VMH, KEGG or MetaCyc, so a group may be only a fragment of its pathway.

1. Glucose 6-phosphate dehydrogenase, EC 1.1.1.363, 1.1.1.49
   D-Glucose 6-phosphate + NADP+ <=> 6-phospho-D-glucono-1,5-lactone + H+ + NADPH  (cytosol)
   Genes: k141_20_13

2. 6-phosphogluconolactonase, EC 3.1.1.31
   6-phospho-D-glucono-1,5-lactone + H2O => 6-Phospho-D-gluconate + H+  (cytosol)
   Genes: k141_20_12 or k141_20_13 or k141_32_16 or k141_36_120

3. 6-phosphogluconate dehydratase, EC 4.2.1.12
   6-Phospho-D-gluconate => 2-Dehydro-3-deoxy-D-gluconate 6-phosphate + H2O  (cytosol)
   Genes: k141_26_51

4. 2-dehydro-3-deoxy-phosphogluconate aldolase, EC 4.1.2.14, 4.1.2.55
   2-Dehydro-3-deoxy-D-gluconate 6-phosphate => Glyceraldehyde 3-phosphate + Pyruvate  (cytosol)
   Genes: k141_42_32

5. Transaldolase, EC 2.2.1.2
   Glyceraldehyde 3-phosphate + Sedoheptulose 7-phosphate <=> D-Erythrose 4-phosphate + D-Fructose 6-phosphate  (cytosol)
   Genes: k141_48_184

6. Sedoheptulose 1,7-bisphosphate D-glyceraldehyde-3-phosphate-lyase, EC 4.1.2.13
   Sedoheptulose 1,7-bisphosphate <=> Dihydroxyacetone phosphate + D-Erythrose 4-phosphate  (cytosol)
   Genes: k141_48_240

7. Transketolase, EC 2.2.1.1
   D-Erythrose 4-phosphate + D-Xylulose 5-phosphate <=> D-Fructose 6-phosphate + Glyceraldehyde 3-phosphate  (cytosol)
   Genes: k141_10_21

8. Transketolase, EC 2.2.1.1
   Alpha-D-Ribose 5-phosphate + D-Xylulose 5-phosphate <=> Glyceraldehyde 3-phosphate + Sedoheptulose 7-phosphate  (cytosol)
   Genes: k141_10_21

9. Phosphofructokinase (s7p), EC 2.7.1.11
   ATP + Sedoheptulose 7-phosphate => ADP + H+ + Sedoheptulose 1,7-bisphosphate  (cytosol)
   Genes: k141_26_65 or k141_39_18

10. Sedoheptulose-bisphosphatase, EC 3.1.3.11, 3.1.3.37
   H2O + Sedoheptulose 1,7-bisphosphate => Phosphate + Sedoheptulose 7-phosphate  (cytosol)
   Genes: k141_20_47

11. Phosphogluconate dehydrogenase, EC 1.1.1.351, 1.1.1.44
   6-Phospho-D-gluconate + NADP+ => CO2 + NADPH + D-Ribulose 5-phosphate  (cytosol)
   Genes: k141_20_14

12. Ribulose 5-phosphate 3-epimerase, EC 5.1.3.1
   D-Ribulose 5-phosphate <=> D-Xylulose 5-phosphate  (cytosol)
   Genes: k141_17_73

13. Ribose-5-phosphate isomerase, EC 5.3.1.6
   Alpha-D-Ribose 5-phosphate <=> D-Ribulose 5-phosphate  (cytosol)
   Genes: k141_10_20 or k141_26_129

14. Glucose 6 phosphate isomerase, EC 5.1.3.15, 5.3.1.9
   D-Glucose 6-phosphate <=> Beta D glucose 6 phosphate  (cytosol)
   Genes: k141_26_5

15. Beta-D-Glucose-6-phosphate NADP+ 1-oxoreductase, EC 1.1.1.363, 1.1.1.49
   Beta D glucose 6 phosphate + NADP+ => 6-phospho-D-glucono-1,5-lactone + H+ + NADPH  (cytosol)
   Genes: k141_20_13

Genes: k141_42_32, k141_26_51, k141_48_240, k141_20_13, k141_26_5, k141_20_14, k141_26_65, k141_39_18, k141_20_12, k141_32_16, k141_36_120, k141_17_73, k141_10_20, k141_26_129, k141_20_47, k141_48_184, k141_10_21